# De Novo Triacylglycerol Biosynthesis TG(a-25:0/8:0/i-13:0) (SMP0039101, PW040005)

Organism: Homo sapiens
Category: Metabolic

## Summary
A triglyceride (TG, triacylglycerol, TAG, or triacylglyceride) is an ester derived from glycerol and three fatty acids. Triglycerides are the main constituents of body fat in humans and other animals, as well as vegetable fat. They are also present in the blood to enable the bidirectional transference of adipose fat and blood glucose from the liver, and are a major component of human skin oils. (Wikipedia) De novo biosynthesis of triglycerides is also known as the phosphatidic acid pathway, and it is mainly associated with the liver and adipose tissue. All membrane-localized enzymes are coloured dark green in the image. First, dihydroxyacetone phosphate (or glycerone phosphate) from glycolysis is used by the cytosolic enzyme glycerol-3-phosphate dehydrogenase [NAD(+)] to synthesize sn-glycerol 3-phosphate. Second, the mitochondrial outer membrane enzyme glycerol-3-phosphate acyltransferase esterifies an acyl-group to the sn-1 position of sn-glycerol 3-phosphate to form 1-acyl-sn-glycerol 3-phosphate (lysophosphatidic acid or LPA). The next three steps are localized to the endoplasmic reticulum membrane. The enzyme 1-acyl-sn-glycerol-3-phosphate acyltransferase converts LPA into phosphatidic acid (1,2-diacyl-sn-glycerol 3-phosphate) by esterifying an acyl-group to the sn-2 position of the glycerol backbone. Next, magnesium-dependent phosphatidate phosphatase catalyzes the conversion of phosphatidic acid into diacylglycerol. Last, the enzyme diacylglycerol O-acyltransferase synthesizes triacylglycerol from diacylglycerol and a fatty acyl-CoA.

## Proteins
Glycerol-3-phosphate acyltransferase 1, mitochondrial (GPAM, Q9HCL2); Glycerol-3-phosphate dehydrogenase [NAD(+)], cytoplasmic (GPD1, P21695); 1-acyl-sn-glycerol-3-phosphate acyltransferase alpha (AGPAT1, Q99943); Diacylglycerol O-acyltransferase 1 (DGAT1, O75907); Phosphatidate phosphatase LPIN1 (LPIN1, Q14693)

## Metabolites
Anteisopentacosanoyl-CoA; Coenzyme A; DG(a-25:0/8:0/0:0); Dihydroxyacetone phosphate; Glycerol 3-phosphate; Hydrogen Ion; Isotridecanoyl-CoA; LPA(a-25:0/0:0); NAD; NADH; Octanoyl-CoA; PA(a-25:0/8:0); Phosphate; TG(a-25:0/8:0/i-13:0); Water

## Reactions
1. NADH + Dihydroxyacetone phosphate + Hydrogen Ion => NAD + Glycerol 3-phosphate; catalysed by Glycerol-3-phosphate dehydrogenase [NAD(+)], cytoplasmic (GPD1)
2. Anteisopentacosanoyl-CoA + Glycerol 3-phosphate => Coenzyme A + LPA(a-25:0/0:0); catalysed by Glycerol-3-phosphate acyltransferase 1, mitochondrial (GPAM)
3. LPA(a-25:0/0:0) + Octanoyl-CoA => Coenzyme A + PA(a-25:0/8:0); catalysed by 1-acyl-sn-glycerol-3-phosphate acyltransferase alpha (AGPAT1)
4. Water + PA(a-25:0/8:0) => Phosphate + DG(a-25:0/8:0/0:0); catalysed by Phosphatidate phosphatase LPIN1 (LPIN1)
5. Isotridecanoyl-CoA + DG(a-25:0/8:0/0:0) => Coenzyme A + TG(a-25:0/8:0/i-13:0); catalysed by Diacylglycerol O-acyltransferase 1 (DGAT1)

## Linked pathways
Glycolysis via Dihydroxyacetone phosphate

## References
PMID 18238778, PMID 21873652, PMID 16214399, PMID 8944226, PMID 24549054, PMID 7772607, PMID 14702039, PMID 17974005